One subsystem of AGORA2 Bacillus cereus VDM062, a genome-scale metabolic model of Bacillus cereus VDM062, version 2.01: 3 reactions and 1 gene.

- 3-Fluorocyclohexadiene-cis,cis-1,2-diol-1-carboxylate + NAD+ → 3-Fluorocatechol + CO2 + NADH in the cytosol. 3-fluorocyclohexadiene-cis,cis-1,2-diol-1-carboxylate:NAD+oxidoreductase (decarboxylating), encoded by WP_002189539.1.
- 4-Fluorocyclohexadiene-cis,cis-1,2-diol-1-carboxylate + NAD+ ⇌ 4-Fluorocatechol + CO2 + NADH in the cytosol. 4-fluorocyclohexadiene-cis,cis-1,2-diol-1-carboxylate:NAD+oxidoreductase (decarboxylating), encoded by WP_002189539.1.
- 5-Fluorocyclohexadiene-cis,cis-1,2-diol-1-carboxylate + NAD+ ⇌ 4-Fluorocatechol + CO2 + NADH in the cytosol. 5-Fluorocyclohexadiene-cis,cis-1,2-diol-1-carboxylate:NAD+oxidoreductase (decarboxylating), encoded by WP_002189539.1.

Subsystem: Fluorobenzoate degradation